One subsystem of Aliivibrio_sp_A20_bc64_testmultiplegenomes (TheMEMOLab/SalmonMicrobialGenomeAtlas_SMGA), a genome-scale metabolic model of an organism or community that the file does not name: 13 reactions and 8 genes.

- Glyceraldehyde 3-phosphate + H+ + Pyruvate → CO2 + 1-deoxy-D-xylulose 5-phosphate in the cytosol. 1-deoxy-D-xylulose 5-phosphate synthase (EC 2.2.1.7), encoded by Aliivibrio_sp._A20_bc64__testmultiplegenomes.RAST.CDS.5.
- 1-deoxy-D-xylulose 5-phosphate + H+ + NADPH ⇌ 2-C-methyl-D-erythritol 4-phosphate + NADP+ in the cytosol. 1-deoxy-D-xylulose reductoisomerase, reversible, encoded by Aliivibrio_sp._A20_bc64__testmultiplegenomes.RAST.CDS.1330.
- 2-C-methyl-D-erythritol 4-phosphate + CTP + H+ → 4-(cytidine 5-diphospho)-2-C-methyl-D-erythritol + Diphosphate in the cytosol. 2-C-methyl-D-erythritol 4-phosphate cytidylyltransferase (EC 2.7.7.60), encoded by Aliivibrio_sp._A20_bc64__testmultiplegenomes.RAST.CDS.1247.
- 4-(cytidine 5-diphospho)-2-C-methyl-D-erythritol + ATP → 2-phospho-4-(cytidine 5-diphospho)-2-C-methyl-D-erythritol + ADP + H+ in the cytosol. 4-(cytidine 5-diphospho)-2-C-methyl-D-erythritol kinase (EC 2.7.1.148), encoded by Aliivibrio_sp._A20_bc64__testmultiplegenomes.RAST.CDS.2656.
- 2-phospho-4-(cytidine 5-diphospho)-2-C-methyl-D-erythritol → 2-C-methyl-D-erythritol 2,4-cyclodiphosphate + CMP in the cytosol. 2-C-methyl-D-erythritol 2,4-cyclodiphosphate synthase (EC 4.6.1.12), encoded by Aliivibrio_sp._A20_bc64__testmultiplegenomes.RAST.CDS.1248.
- 2-C-methyl-D-erythritol 2,4-cyclodiphosphate + NADH → 1-hydroxy-2-methyl-2-(E)-butenyl 4-diphosphate + H2O + NAD+ in the cytosol. 2C-methyl-D-erythritol 2,4 cyclodiphosphate dehydratase, no gene assigned.
- 1-hydroxy-2-methyl-2-(E)-butenyl 4-diphosphate + H+ + NADH → Dimethylallyl diphosphate + H2O + NAD+ in the cytosol. 1-hydroxy-2-methyl-2-(E)-butenyl 4-diphosphate reductase (dmpp) (EC 1.17.1.2), encoded by Aliivibrio_sp._A20_bc64__testmultiplegenomes.RAST.CDS.264.
- 1-hydroxy-2-methyl-2-(E)-butenyl 4-diphosphate + H+ + NADPH → H2O + Isopentenyl diphosphate + NADP+ in the cytosol. isopentenyl-diphosphateNAD(P)+ oxidoreductase, encoded by Aliivibrio_sp._A20_bc64__testmultiplegenomes.RAST.CDS.264.
- 2-trans,6-trans,10-trans-geranylgeranyl diphosphate(3-) + Isopentenyl diphosphate → all-trans-Pentaprenyl diphosphate + Diphosphate in the cytosol. geranylgeranyltranstransferase (EC 2.5.1.81), encoded by Aliivibrio_sp._A20_bc64__testmultiplegenomes.RAST.CDS.461.
- Isopentenyl diphosphate + all-trans-Pentaprenyl diphosphate → all-trans-Hexaprenyl diphosphate + Diphosphate in the cytosol. trans-pentaprenyltranstransferase (EC 2.5.1.-), encoded by Aliivibrio_sp._A20_bc64__testmultiplegenomes.RAST.CDS.461.
- all-trans-Hexaprenyl diphosphate + Isopentenyl diphosphate → all-trans-Heptaprenyl diphosphate + Diphosphate in the cytosol. trans-hexaprenyltranstransferase (EC 2.5.1.-), encoded by Aliivibrio_sp._A20_bc64__testmultiplegenomes.RAST.CDS.461.
- 7 Isopentenyl diphosphate + trans,trans,cis-Geranylgeranyl diphosphate → 7 Diphosphate + Undecaprenyl diphosphate in the cytosol. di-trans,poly-cis-Decaprenyl-diphosphate:isopentenyl-diphosphate, no gene assigned.
- 4-hydroxybenzoate + all-trans-Nonaprenyl diphosphate; solanesyl diphosphate ⇌ Nonaprenyl-4-hydroxybenzoate + Diphosphate in the cytosol. solanesyl-diphosphate:4-hydroxybenzoate nonaprenyltransferase, encoded by Aliivibrio_sp._A20_bc64__testmultiplegenomes.RAST.CDS.852.

Subsystem: Terpenoid backbone biosynthesis